Mergem of iABA974 (mergem v1.1.0) (AzizBenA/iABA974_SoF1_GEM): Aromatic Compounds Degradation, Nicotinic acid pathway
Organism: an organism or community that the file does not name
6 reactions and 3 genes.
The model file names no subsystems; reactions are grouped by the subsystem or pathway that their identifiers have in BiGG, VMH, KEGG or MetaCyc, so a group may be only a fragment of its pathway.

1. Nicotinic acid 6 Hydroxylase (NACHY)
   Nicotinate + 0.5 O2 → 6-Hydroxynicotinate  (cytosol)
   Genes: AAFOLC_02485 and AAFOLC_09060
   MetaNetX MNXR101859

2. 6 hydroxynicotinic acid monooxygenase (6HNACMO), EC 1.14.13.114
   6-Hydroxynicotinate + 2 H+ + NADH + O2 → CO2 + 2,5-Dihydroxypyridine + H2O + NAD+  (cytosol)
   Genes: AAFOLC_10815
   Rhea 27333, 27334; KEGG R08764; MetaNetX MNXR95097

3. 2 5 dihydroxypyridine dioxygenase (PYRDOX), EC 1.13.11.9
   2,5-Dihydroxypyridine + O2 → H+ + N-Formyl maleamic acid  (cytosol)
   Rhea 27522, 27523; KEGG R09125; MetaNetX MNXR103381

4. N Formyl maleate deformylase (NFMLDF), EC 3.5.1.106
   H2O + N-Formyl maleamic acid → Formate + H+ + Maleamate  (cytosol)
   Rhea 30843, 30844; KEGG R09126; MetaNetX MNXR101944

5. Pyrazinamidase (PYRZAM), EC 3.5.1.107
   H2O + Maleamate → Maleate + Ammonium  (cytosol)
   Rhea 27385, 27386; KEGG R03540; MetaNetX MNXR101345, MNXR145500

6. Maleate cis trans isomerase (MALEI), EC 5.2.1.1
   Maleate ⇌ Fumarate  (cytosol)
   Rhea 13169, 13170; KEGG R01087; MetaNetX MNXR101342